One subsystem of AGORA2 Ralstonia pickettii 12J, a genome-scale metabolic model of Ralstonia pickettii 12J, version 2.01: 5 reactions and 5 genes.

- 4-Aminobutanal + H2O + NAD+ -> 4-Aminobutanoate + 2 H+ + NADH in the cytosol. Aminobutyraldehyde Dehydrogenase (EC 1.2.1.-, 1.2.1.19, 1.2.1.3), encoded by RPIC_RS12635 or RPIC_RS22280 or RPIC_RS12315. Rhea 19108; KEGG R02549; MetaNetX MNXR95191.
- 4-Aminobutanal + H2O + NADP+ <-> 4-Aminobutanoate + 2 H+ + NADPH in the cytosol. 4-Aminobutyraldehyde:nad[c]+ oxidoreductase (EC 1.2.1.3), encoded by RPIC_RS22280 or RPIC_RS12635 or RPIC_RS12315. MetaNetX MNXR14923.
- L-aspartate + H+ -> beta-alanine + CO2 in the cytosol. Aspartate 1-Decarboxylase (EC 4.1.1.11, 4.1.1.15), encoded by RPIC_RS14625. Rhea 19500; KEGG R00489; MetaNetX MNXR96077.
- beta-alanine + Pyruvate <-> L-alanine + 3-oxopropanoate in the cytosol. B-alanine-pyruvate aminotransferase (EC 2.6.1.18), encoded by RPIC_RS21160. MetaNetX MNXR738.
- beta-Aminopropion aldehyde + H2O + NAD+ -> beta-alanine + 2 H+ + NADH in the cytosol. Beta-Aminopropion Aldehyde:NAD+ Oxidoreductase, encoded by RPIC_RS12315 or RPIC_RS12635 or RPIC_RS22280. MetaNetX MNXR95891.

Subsystem: Beta-alanine metabolism